One subsystem of AGORA2 Escherichia coli KTE76, a genome-scale metabolic model of Escherichia coli KTE76, version 2.01: 7 reactions and 8 genes.

1. UDP-apiose:apigenin 7-O-beta-D-glucoside 2-O-beta-D-apiofuranosyltransferase
   Apigenin 7-O-beta-D-glucoside + UDP-apiose ⇌ Apigenin 7-O-[beta-D-apiosyl-(1->2)-beta-D-glucoside] + H+ + UDP  (cytosol)
   Genes: A1UO_RS22710

2. ATP:L-arabinose 1-phosphotransferase
   L-arabinose + ATP ⇌ ADP + beta-L-Arabinose 1-phosphate  (cytosol)
   Genes: WP_001550363.1 or A1UO_RS04295

3. a-galactosidase (stachyose), EC 3.2.1.22
   H2O + Stachyose ⇌ D-Galactose + Raffinose  (cytosol)
   Genes: A1UO_RS08530 or A1UO_RS03145 or WP_000433621.1
   MetaNetX MNXR35877

4. Raffinose galactohydrolase, EC 3.2.1.22
   H2O + Raffinose → D-Galactose + Sucrose  (cytosol)
   Genes: A1UO_RS08530 or A1UO_RS03145 or WP_000433621.1
   MetaNetX MNXR32322

5. raffinose hydrolyzing enzyme, EC 3.2.1.26
   H2O + Raffinose → D-Fructose + Melibiose  (cytosol)
   Genes: A1UO_RS08540
   MetaNetX MNXR84097

6. a-galactosidase (melibiose), EC 3.2.1.22
   H2O + Melibiose → D-Galactose + D-glucose  (cytosol)
   Genes: WP_000433621.1 or A1UO_RS03145 or A1UO_RS08530
   MetaNetX MNXR93706

7. Vicianin hydrolase
   Benzaldehyde cyanohydrin + Vicianose ⇌ H2O + (R)-Vicianin  (cytosol)
   Genes: A1UO_RS05420

Genes: A1UO_RS22710, WP_001550363.1, A1UO_RS04295, WP_000433621.1, A1UO_RS03145, A1UO_RS08530, A1UO_RS08540, A1UO_RS05420

Subsystem: Plant polysaccharide degradation